fatty acid beta-oxidation (peroxisome, yeast) in an organism or community that the file does not name
Subsystem of L_lactis_NZ9000 (DriesClose/Validation-PaRMMoSaHN), a genome-scale metabolic model of an organism or community that the file does not name. It holds 19 reactions and 1 gene.

reaction | equation | compartment | EC | gene rule | PMID
Succinyl-CoA:acetyl-CoA C-acyltransferase | CoA + 3-Oxoadipyl-CoA -> Acetyl-CoA + Succinyl-CoA | cytosol | 2.3.1.9, 2.3.1.16 | KDHFCO_04870 | -
acetyl-CoA:propanoyl-CoA 2-C-acetyltransferase | Acetyl-CoA + Propionyl-CoA <-> CoA + 2-Methylacetoacetyl-CoA | cytosol | 2.3.1.9, 2.3.1.16 | KDHFCO_04870 | -
butanoyl-CoA:acetyl-CoA C-butanoyltransferase | Acetyl-CoA + Butyryl-CoA <-> CoA + 3-Oxohexanoyl-CoA | cytosol | 2.3.1.9, 2.3.1.16 | KDHFCO_04870 | -
Octanoyl-CoA:acetyl-CoA C-acyltransferase | Acetyl-CoA + Octanoyl-CoA <-> CoA + 3-Oxodecanoyl-CoA | cytosol | 2.3.1.9, 2.3.1.16 | KDHFCO_04870 | -
myristoyl-CoA:acetylCoA C-myristoyltransferase | Acetyl-CoA + Myristoyl-CoA <-> CoA + 3-Oxopalmitoyl-CoA | cytosol | 2.3.1.9, 2.3.1.16 | KDHFCO_04870 | -
Decanoyl-CoA:acetyl-CoA C-acyltransferase | Acetyl-CoA + Decanoyl-CoA <-> CoA + 3-Oxododecanoyl-CoA | cytosol | 2.3.1.9, 2.3.1.16 | KDHFCO_04870 | -
Hexanoyl-CoA:acetyl-CoA C-acyltransferase | Acetyl-CoA + Hexanoyl-CoA <-> CoA + 3-Oxooctanoyl-CoA | cytosol | 2.3.1.9, 2.3.1.16 | KDHFCO_04870 | -
rxn03796 | CoA + Benzoyl acetyl-CoA <-> H+ + Acetyl-CoA + Benzoyl-CoA | cytosol | 2.3.1.9, 2.3.1.16 | KDHFCO_04870 | -
Acyl-CoA:acetyl-CoA C-acyltransferase | Acetyl-CoA + Acyl-CoA <-> CoA + 3-Oxoacyl-CoA | cytosol | 2.3.1.9, 2.3.1.16 | KDHFCO_04870 | -
Lauroyl-CoA:acetyl-CoA C-acyltransferase | Acetyl-CoA + Lauroyl-CoA <-> CoA + 3-Oxotetradecanoyl-CoA | cytosol | 2.3.1.9, 2.3.1.16 | KDHFCO_04870 | -
rxn07681 | Acetyl-CoA + OPC6-CoA <-> CoA + 3-Oxo-OPC8-CoA | cytosol | 2.3.1.9, 2.3.1.16 | KDHFCO_04870 | -
rxn07685 | Acetyl-CoA + OPC4-CoA <-> CoA + 3-Oxo-OPC6-CoA | cytosol | 2.3.1.9, 2.3.1.16 | KDHFCO_04870 | -
rxn07689 | Acetyl-CoA + (+)-7-Isojasmonic acid CoA <-> CoA + 3-Oxo-OPC4-CoA | cytosol | 2.3.1.9, 2.3.1.16 | KDHFCO_04870 | -
rxn07727 | Acetyl-CoA + (4Z,7Z,10Z,13Z,16Z,19Z)-Docosahexaenoyl-CoA <-> CoA + (6Z,9Z,12Z,15Z,18Z,21Z)-3-Oxotetracosahexa-6,9,12,15,18,21-enoyl-CoA | cytosol | 2.3.1.9, 2.3.1.16 | KDHFCO_04870 | -
rxn07743 | Acetyl-CoA + (4Z,7Z,10Z,13Z,16Z)-Docosapentaenoyl-CoA <-> CoA + (6Z,9Z,12Z,15Z,18Z)-3-Oxotetracosapenta-6,9,12,15,18-enoyl-CoA | cytosol | 2.3.1.9, 2.3.1.16 | KDHFCO_04870 | -
7-methyl-3-oxo-6-octenoyl-CoA:acetyl-CoA C-acyltransferase | CoA + 7-Methyl-3-oxo-6-octenoyl-CoA <-> Acetyl-CoA + 5-Methylhex-4-enoyl-CoA | cytosol | 2.3.1.9, 2.3.1.16 | KDHFCO_04870 | -
3-methylcrotonyl-CoA:acetyl-CoA C-acyltransferase | CoA + 5-Methyl-3-oxo-4-hexenoyl-CoA <-> H+ + Acetyl-CoA + Dimethylacryloyl-CoA | cytosol | 2.3.1.9, 2.3.1.16 | KDHFCO_04870 | -
acetyl-CoA C-acyltransferase, putative / 3-ketoacyl-CoA thiolase, putative | CoA + 3alpha,7alpha-Dihydroxy-5beta-24-oxocholestanoyl-CoA -> Propionyl-CoA + Chenodeoxyglycocholoyl-CoA | cytosol | 2.3.1.9, 2.3.1.16 | KDHFCO_04870 | -
3-ketoacyl-CoA thiolase | CoA + 3-Oxostearoyl-CoA -> H+ + Acetyl-CoA + Palmitoyl-CoA | cytosol | 2.3.1.9, 2.3.1.16 | KDHFCO_04870 | -